# Thiamine metabolism - Methanosarcina sp. 795
KEGG pathway metw00730
Organism: Methanosarcina sp. 795 (Prokaryotes > Archaea > Methanobacteriota > Methanosarcina)
Genes are placed on KEGG's reference pathway by orthology. The organism may not use every step.
Only part of this genome's gene assignments is listed here.
Class: Metabolism > Metabolism of cofactors and vitamins

[Reactions]
  Aminoimidazole ribotide => 4-Amino-2-methyl-5-(phosphooxymethyl)pyrimidine. Aminoimidazole ribotide + S-Adenosyl-L-methionine <=> 4-Amino-2-methyl-5-(phosphooxymethyl)pyrimidine + 5'-Deoxyadenosine + L-Methionine + Formate + CO (R03472, EC 4.1.99.17). Catalysed by phosphomethylpyrimidine synthase: AAY43_01875.
  Thiamin diphosphate => Thiamin monophosphate. Thiamin diphosphate + H2O <=> Thiamin monophosphate + Orthophosphate (R00615, EC 3.6.1.15). Catalysed by nucleoside-triphosphatase: AAY43_10275.

[Modules complete in this genome]
  Thiamine biosynthesis, archaea, AIR (+ NAD+) => TMP/TPP (M00896)
